Carbon metabolism - Methanobacterium congolense
KEGG pathway mcub01200
Organism: Methanobacterium congolense (Prokaryotes > Archaea > Methanobacteriota > Methanobacterium)
The steps and any description are KEGG's general ones. This genome's genes are matched to them by orthology.
Class: Pathway map

Carbon metabolism is the most basic aspect of life. This map presents an overall view of central carbon metabolism, where the number of carbons is shown for each compound denoted by a circle, excluding a cofactor (CoA, CoM, THF, or THMPT) that is replaced by an asterisk. The map contains carbon utilization pathways of glycolysis (map00010), pentose phosphate pathway (map00030), and citrate cycle (map00020), and six known carbon fixation pathways (map00710 and map00720) as well as some pathways of methane metabolism (map00680). The six carbon fixation pathways are: (1) reductive pentose phosphate cycle (Calvin cycle) in plants and cyanobacteria that perform oxygenic photosynthesis, (2) reductive citrate cycle in photosynthetic green sulfur bacteria and some chemolithoautotrophs, (3) 3-hydroxypropionate bi-cycle in photosynthetic green nonsulfur bacteria, two variants of 4-hydroxybutyrate pathways in Crenarchaeota called (4) hydroxypropionate-hydroxybutyrate cycle and (5) dicarboxylate-hydroxybutyrate cycle, and (6) reductive acetyl-CoA pathway in methanogenic bacteria.

[Methanogenesis, CO2 => methane (module M00567, complete in this genome)]
1) CO2 <=> Formylmethanofuran. Formylmethanofuran + 2 Oxidized ferredoxin + H2O <=> Methanofuran + 2 Reduced ferredoxin + CO2 + 2 H+ (R03015, EC 1.2.7.12). Catalysed by formylmethanofuran dehydrogenase subunit A: fwdA (MCBB_0129); formylmethanofuran dehydrogenase subunit B: fwdB (MCBB_0131); formylmethanofuran dehydrogenase subunit C: fwdC1 (MCBB_0130); formylmethanofuran dehydrogenase subunit D: fwdD (MCBB_0128); 4Fe-4S ferredoxin: fwdE (MCBB_0125); 4Fe-4S ferredoxin: fwdF1 (MCBB_0126), fwdF3 (MCBB_0152); 4Fe-4S ferredoxin: fwdG (MCBB_0127); formylmethanofuran dehydrogenase subunit E: MCBB_2290.
2) Formylmethanofuran => 5-Formyl-5,6,7,8-tetrahydromethanopterin. Formylmethanofuran + 5,6,7,8-Tetrahydromethanopterin <=> Methanofuran + 5-Formyl-5,6,7,8-tetrahydromethanopterin (R03390, EC 2.3.1.101). Catalysed by formylmethanofuran--tetrahydromethanopterin N-formyltransferase: ehaS (MCBB_1014), ftr (MCBB_2124).
3) 5-Formyl-5,6,7,8-tetrahydromethanopterin <=> 5,10-Methenyltetrahydromethanopterin. 5,10-Methenyltetrahydromethanopterin + H2O <=> 5-Formyl-5,6,7,8-tetrahydromethanopterin + H+ (R03464, EC 3.5.4.27). Catalysed by methenyltetrahydromethanopterin cyclohydrolase: mch (MCBB_0462).
4) 5,10-Methenyltetrahydromethanopterin => 5,10-Methylenetetrahydromethanopterin. 5,10-Methylenetetrahydromethanopterin + Coenzyme F420 + H+ <=> 5,10-Methenyltetrahydromethanopterin + Reduced coenzyme F420 (R04456, EC 1.5.98.1). Catalysed by methylenetetrahydromethanopterin dehydrogenase: mtd (MCBB_0002).
5) 5,10-Methylenetetrahydromethanopterin => 5-Methyl-5,6,7,8-tetrahydromethanopterin. 5,10-Methylenetetrahydromethanopterin + Reduced coenzyme F420 <=> 5-Methyl-5,6,7,8-tetrahydromethanopterin + Coenzyme F420 (R04464, EC 1.5.98.2). Catalysed by 5,10-methylenetetrahydromethanopterin reductase: mer (MCBB_1769).
6) 5-Methyl-5,6,7,8-tetrahydromethanopterin + Coenzyme M => 2-(Methylthio)ethanesulfonate. 5-Methyl-5,6,7,8-tetrahydromethanopterin + Coenzyme M + 2 Sodium cation(side 1) <=> 5,6,7,8-Tetrahydromethanopterin + 2-(Methylthio)ethanesulfonate + 2 Sodium cation(side 2) (R04347, EC 7.2.1.4). Catalysed by tetrahydromethanopterin S-methyltransferase subunit A: mtrA2 (MCBB_1144), mtrA1 (MCBB_1980); tetrahydromethanopterin S-methyltransferase subunit B: mtrB (MCBB_1981); tetrahydromethanopterin S-methyltransferase subunit C: mtrC (MCBB_1982); tetrahydromethanopterin S-methyltransferase subunit D: mtrD (MCBB_1983); tetrahydromethanopterin S-methyltransferase subunit E: mtrE (MCBB_1984); tetrahydromethanopterin S-methyltransferase subunit F: mtrF (MCBB_1979); tetrahydromethanopterin S-methyltransferase subunit G: mtrG (MCBB_1978); tetrahydromethanopterin S-methyltransferase subunit H: mtrH (MCBB_1977).
7) 2-(Methylthio)ethanesulfonate + Coenzyme B => Methane + Coenzyme M 7-mercaptoheptanoylthreonine-phosphate heterodisulfide. Coenzyme B + 2-(Methylthio)ethanesulfonate <=> Coenzyme M 7-mercaptoheptanoylthreonine-phosphate heterodisulfide + Methane (R04541, EC 2.8.4.1). Catalysed by methyl-coenzyme M reductase alpha subunit: mcrA (MCBB_1985); methyl-coenzyme M reductase beta subunit: mcrB (MCBB_1989); methyl-coenzyme M reductase gamma subunit: mcrG (MCBB_1986).
8) Coenzyme M 7-mercaptoheptanoylthreonine-phosphate heterodisulfide => Coenzyme B + Coenzyme M. Coenzyme B + Coenzyme M + 2 Oxidized ferredoxin <=> Coenzyme M 7-mercaptoheptanoylthreonine-phosphate heterodisulfide + 2 Reduced ferredoxin + 2 H+ (R11931, EC 1.8.7.3). Catalysed by heterodisulfide reductase subunit A2: hdrA3 (MCBB_2243); heterodisulfide reductase subunit B2: hdrB3 (MCBB_1489); heterodisulfide reductase subunit C2: hdrC3 (MCBB_1490); heterodisulfide reductase subunit A1: hdrA1 (MCBB_1057); heterodisulfide reductase subunit B1: hdrB1 (MCBB_1056); heterodisulfide reductase subunit C1: hdrC1 (MCBB_1055). Alternatively: Coenzyme B + Coenzyme M + 2 Coenzyme F420 + 2 Reduced ferredoxin + 2 H+ <=> Coenzyme M 7-mercaptoheptanoylthreonine-phosphate heterodisulfide + 2 Reduced coenzyme F420 + 2 Oxidized ferredoxin (R11928, EC 1.8.98.4). Catalysed by heterodisulfide reductase subunit A2: hdrA3; heterodisulfide reductase subunit B2: hdrB3; heterodisulfide reductase subunit C2: hdrC3. Alternatively: Coenzyme B + Coenzyme M + 2 Reduced ferredoxin + 2 H+ <=> Coenzyme M 7-mercaptoheptanoylthreonine-phosphate heterodisulfide + 2 Oxidized ferredoxin + 2 Hydrogen (R11943, EC 1.8.98.5). Catalysed by heterodisulfide reductase subunit A2: hdrA3; heterodisulfide reductase subunit B2: hdrB3; heterodisulfide reductase subunit C2: hdrC3; F420-non-reducing hydrogenase large subunit: vhcA (MCBB_1580), mvhA (MCBB_1966); F420-non-reducing hydrogenase iron-sulfur subunit: mvhD (MCBB_1968), vhcD (MCBB_2030); F420-non-reducing hydrogenase small subunit: vhuG (MCBB_1579), mvhG (MCBB_1967). Alternatively: Coenzyme B + Coenzyme M + 2 Reduced ferredoxin + 2 CO2 + 2 H+ <=> Coenzyme M 7-mercaptoheptanoylthreonine-phosphate heterodisulfide + 2 Oxidized ferredoxin + 2 Formate (R11944, EC 1.8.98.6). Catalysed by formate dehydrogenase (coenzyme F420) beta subunit: fdhB1 (MCBB_2029), fdhB3 (MCBB_2031); heterodisulfide reductase subunit A2: hdrA3; heterodisulfide reductase subunit B2: hdrB3; heterodisulfide reductase subunit C2: hdrC3; F420-non-reducing hydrogenase iron-sulfur subunit: mvhD, vhcD; formate dehydrogenase (coenzyme F420) alpha subunit: fdhA (MCBB_2028).

[Methanogenesis, acetate => methane (module M00357, complete in this genome)]
1) Acetate <=> Acetyl phosphate. Reaction R00315. No gene is listed for this step.
2) Acetyl phosphate <=> Acetyl-CoA. Reaction R00230. No gene is listed for this step.
  Alternative to steps 1-2: Acetate => Acetyl-CoA. ATP + Acetate + CoA <=> AMP + Diphosphate + Acetyl-CoA (R00235, EC 6.2.1.1). Catalysed by acetyl-CoA synthetase: Acsm3 (MCBB_0192), acsA1 (MCBB_0775), acsA3 (MCBB_1709).
3) Acetyl-CoA => 5-Methyl-5,6,7,8-tetrahydromethanopterin. Acetyl-CoA + 5,6,7,8-Tetrahydromethanopterin <=> CoA + 5-Methyl-5,6,7,8-tetrahydromethanopterin + CO (R09096). Catalysed by acetyl-CoA decarbonylase/synthase, CODH/ACS complex subunit beta: cdhC (MCBB_1819); acetyl-CoA decarbonylase/synthase, CODH/ACS complex subunit delta: cdhD (MCBB_1817); acetyl-CoA decarbonylase/synthase, CODH/ACS complex subunit gamma: cdhE (MCBB_1816).
4) 5-Methyl-5,6,7,8-tetrahydromethanopterin + Coenzyme M => 2-(Methylthio)ethanesulfonate. Reaction R04347 (mtrA2, mtrA1, mtrB, mtrC, mtrD, mtrE, mtrF, mtrG, mtrH), as in step 6 of module M00567.
5) 2-(Methylthio)ethanesulfonate + Coenzyme B => Methane + Coenzyme M 7-mercaptoheptanoylthreonine-phosphate heterodisulfide. Reaction R04541 (mcrA, mcrB, mcrG), as in step 7 of module M00567.
6) Coenzyme M 7-mercaptoheptanoylthreonine-phosphate heterodisulfide => Coenzyme B + Coenzyme M. Reaction R11931 (hdrA3, hdrB3, hdrC3, hdrA1, hdrB1, hdrC1), as in step 8 of module M00567. Alternatively: Reaction R11928 (hdrA3, hdrB3, hdrC3), as in step 8 of module M00567. Alternatively: Reaction R11943 (hdrA3, hdrB3, hdrC3, vhcA, mvhA, mvhD, vhcD, vhuG, mvhG), as in step 8 of module M00567. Alternatively: Reaction R11944 (fdhB1, fdhB3, hdrA3, hdrB3, hdrC3, mvhD, vhcD, fdhA), as in step 8 of module M00567.

[Incomplete reductive citrate cycle, acetyl-CoA => oxoglutarate (module M00620, complete in this genome)]
1) Acetyl-CoA <=> Pyruvate. 2 Reduced ferredoxin + Acetyl-CoA + CO2 + 2 H+ <=> 2 Oxidized ferredoxin + Pyruvate + CoA (R01196, EC 1.2.7.1, 1.2.7.11). Catalysed by pyruvate ferredoxin oxidoreductase alpha subunit: porA (MCBB_1789); pyruvate ferredoxin oxidoreductase beta subunit: porB (MCBB_1790); pyruvate ferredoxin oxidoreductase delta subunit: porD (MCBB_1788); pyruvate ferredoxin oxidoreductase gamma subunit: porC (MCBB_1787); 2-oxoglutarate/2-oxoacid ferredoxin oxidoreductase subunit alpha: korA (MCBB_0234); 2-oxoglutarate/2-oxoacid ferredoxin oxidoreductase subunit beta: korB (MCBB_0235).
2) Pyruvate => Oxaloacetate. ATP + Pyruvate + HCO3- <=> ADP + Orthophosphate + Oxaloacetate (R00344, EC 6.4.1.1). Catalysed by pyruvate carboxylase subunit A: pycA (MCBB_1384); pyruvate carboxylase subunit B: pycB (MCBB_1943).
3) Oxaloacetate <=> (S)-Malate. (S)-Malate + NAD+ <=> Oxaloacetate + NADH + H+ (R00342, EC 1.1.1.37). Catalysed by malate dehydrogenase: mdh_3 (MCBB_1647).
4) (S)-Malate <=> Fumarate. (S)-Malate <=> Fumarate + H2O (R01082, EC 4.2.1.2). Catalysed by fumarate hydratase subunit alpha: MCBB_1794, MCBB_1893; fumarate hydratase subunit beta: ttdB (MCBB_1435), fumA (MCBB_1952).
5) Fumarate <=> Succinate. Fumarate + Coenzyme M + Coenzyme B <=> Succinate + Coenzyme M 7-mercaptoheptanoylthreonine-phosphate heterodisulfide (R10660, EC 1.3.4.1). Catalysed by fumarate reductase (CoM/CoB) subunit A: tfrA (MCBB_0053); fumarate reductase (CoM/CoB) subunit B: MCBB_1554.
6) Succinate <=> Succinyl-CoA. ATP + Succinate + CoA <=> ADP + Orthophosphate + Succinyl-CoA (R00405, EC 6.2.1.5). Catalysed by succinyl-CoA synthetase alpha subunit: sucD (MCBB_1593); succinyl-CoA synthetase beta subunit: sucC (MCBB_0237).
7) Succinyl-CoA <=> 2-Oxoglutarate. 2 Reduced ferredoxin + Succinyl-CoA + CO2 + 2 H+ <=> 2 Oxidized ferredoxin + 2-Oxoglutarate + CoA (R01197, EC 1.2.7.11, 1.2.7.3). Catalysed by 2-oxoglutarate/2-oxoacid ferredoxin oxidoreductase subunit alpha: korA; 2-oxoglutarate/2-oxoacid ferredoxin oxidoreductase subunit beta: korB; 2-oxoglutarate ferredoxin oxidoreductase subunit delta: MCBB_0233; 2-oxoglutarate ferredoxin oxidoreductase subunit gamma: korC (MCBB_0236).

[Acetyl-CoA pathway, CO2 => acetyl-CoA (module M00422, complete in this genome)]
1) CO2 <=> CO. CO + H2O + 2 Oxidized ferredoxin <=> CO2 + 2 Reduced ferredoxin + 2 H+ (R07157, EC 1.2.7.4). Catalysed by anaerobic carbon-monoxide dehydrogenase, CODH/ACS complex subunit alpha: cdhA (MCBB_1821); anaerobic carbon-monoxide dehydrogenase, CODH/ACS complex subunit epsilon: cdhB (MCBB_1820); anaerobic carbon-monoxide dehydrogenase iron sulfur subunit: MCBB_1791, MCBB_1792.
2) CO => Acetyl-CoA. Reaction R09096 (cdhC, cdhD, cdhE), as in step 3 of module M00357. Alternatively: Acetyl-CoA + Tetrahydrosarcinapterin <=> CoA + 5-Methyl-H4SPT + CO (R10219). Catalysed by acetyl-CoA decarbonylase/synthase, CODH/ACS complex subunit beta: cdhC; acetyl-CoA decarbonylase/synthase, CODH/ACS complex subunit delta: cdhD; acetyl-CoA decarbonylase/synthase, CODH/ACS complex subunit gamma: cdhE.

[Pentose phosphate pathway, archaea, fructose-6P => ribose-5P (module M00580, complete in this genome)]
1) D-Fructose 6-phosphate <=> D-arabino-Hex-3-ulose 6-phosphate. D-arabino-Hex-3-ulose 6-phosphate <=> D-Fructose 6-phosphate (R05339, EC 5.3.1.27). Catalysed by 6-phospho-3-hexuloisomerase: MCBB_0119, MCBB_1608.
2) D-arabino-Hex-3-ulose 6-phosphate <=> D-Ribulose 5-phosphate. D-Ribulose 5-phosphate + Formaldehyde <=> D-arabino-Hex-3-ulose 6-phosphate (R05338, EC 4.1.2.43). Catalysed by bifunctional enzyme Fae/Hps: fae-hps_1 (MCBB_0021).
3) D-Ribulose 5-phosphate <=> D-Ribose 5-phosphate. D-Ribose 5-phosphate <=> D-Ribulose 5-phosphate (R01056, EC 5.3.1.6). Catalysed by ribose 5-phosphate isomerase A: rpiA (MCBB_1174).

[Cysteine biosynthesis, serine => cysteine (module M00021, complete in this genome)]
1) L-Serine => O-Acetyl-L-serine. L-Serine + Acetyl-CoA <=> O-Acetyl-L-serine + CoA (R00586, EC 2.3.1.30). Catalysed by serine O-acetyltransferase: cysE (MCBB_1070).
2) O-Acetyl-L-serine + Hydrogen sulfide => L-Cysteine. O-Acetyl-L-serine + Hydrogen sulfide <=> L-Cysteine + Acetate (R00897, EC 2.5.1.47). Catalysed by cysteine synthase: cysK1 (MCBB_1069).

[Glycolysis (Embden-Meyerhof pathway), glucose => pyruvate (module M00001, partly present)]
1) alpha-D-Glucose => alpha-D-Glucose 6-phosphate. Reaction R01786 or R02189 or R09085. No gene is listed for this step.
2) alpha-D-Glucose 6-phosphate <=> D-Fructose 6-phosphate. Reaction R13199. No gene is listed for this step.
3) D-Fructose 6-phosphate => D-Fructose 1,6-bisphosphate. Reaction R00756 or R05805. No gene is listed for this step.
4) D-Fructose 1,6-bisphosphate <=> Glycerone phosphate + D-Glyceraldehyde 3-phosphate (R01068, EC 4.1.2.13). Catalysed by fructose 1,6-bisphosphate aldolase/phosphatase: MCBB_1644; fructose-bisphosphate aldolase / 2-amino-3,7-dideoxy-D-threo-hept-6-ulosonate synthase: aroA' (MCBB_0939).
5) Glycerone phosphate <=> D-Glyceraldehyde 3-phosphate. D-Glyceraldehyde 3-phosphate <=> Glycerone phosphate (R01015, EC 5.3.1.1). Catalysed by triosephosphate isomerase (TIM): tpiA (MCBB_0244).
6) D-Glyceraldehyde 3-phosphate <=> 3-Phospho-D-glyceroyl phosphate. D-Glyceraldehyde 3-phosphate + Orthophosphate + NAD+ <=> 3-Phospho-D-glyceroyl phosphate + NADH + H+ (R01061, EC 1.2.1.59). Catalysed by glyceraldehyde-3-phosphate dehydrogenase (NAD(P)+) (phosphorylating): gap (MCBB_0298). Alternatively: D-Glyceraldehyde 3-phosphate + Orthophosphate + NADP+ <=> 3-Phospho-D-glyceroyl phosphate + NADPH + H+ (R01063, EC 1.2.1.59). Catalysed by glyceraldehyde-3-phosphate dehydrogenase (NAD(P)+) (phosphorylating): gap.
7) 3-Phospho-D-glyceroyl phosphate <=> 3-Phospho-D-glycerate. ATP + 3-Phospho-D-glycerate <=> ADP + 3-Phospho-D-glyceroyl phosphate (R01512, EC 2.7.2.3). Catalysed by phosphoglycerate kinase: pgk (MCBB_0245).
8) 3-Phospho-D-glycerate <=> 2-Phospho-D-glycerate. 2-Phospho-D-glycerate <=> 3-Phospho-D-glycerate (R01518, EC 5.4.2.12). Catalysed by 2,3-bisphosphoglycerate-independent phosphoglycerate mutase: apgM1 (MCBB_0374), apgM2 (MCBB_1076).
9) 2-Phospho-D-glycerate <=> Phosphoenolpyruvate. 2-Phospho-D-glycerate <=> Phosphoenolpyruvate + H2O (R00658, EC 4.2.1.11). Catalysed by enolase 1/2/3: eno (MCBB_1342).
10) Phosphoenolpyruvate => Pyruvate. Reaction R00200. No gene is listed for this step.

[Serine biosynthesis, glycerate-3P => serine (module M00020, partly present)]
1) 3-Phospho-D-glycerate => 3-Phosphonooxypyruvate. 3-Phospho-D-glycerate + NAD+ <=> 3-Phosphonooxypyruvate + NADH + H+ (R01513, EC 1.1.1.95). Catalysed by D-3-phosphoglycerate dehydrogenase / 2-oxoglutarate reductase: serA (MCBB_1885).
2) 3-Phosphonooxypyruvate => O-Phospho-L-serine. Reaction R04173. No gene is listed for this step.
3) O-Phospho-L-serine => L-Serine. O-Phospho-L-serine + H2O <=> L-Serine + Orthophosphate (R00582, EC 3.1.3.3). Catalysed by phosphoserine phosphatase: MCBB_0561.

[Further reactions]
  Acetoacetyl-CoA <=> Acetyl-CoA. 2 Acetyl-CoA <=> CoA + Acetoacetyl-CoA (R00238, EC 2.3.1.9). Catalysed by acetyl-CoA C-acetyltransferase: MCBB_0925.
  Pyruvate => Phosphoenolpyruvate. ATP + Pyruvate + H2O <=> AMP + Phosphoenolpyruvate + Orthophosphate (R00199, EC 2.7.9.2). Catalysed by pyruvate, water dikinase: ppsA1 (MCBB_0338), ppsA3 (MCBB_0695), ppsA5 (MCBB_1954).
  D-Fructose 1,6-bisphosphate => D-Fructose 6-phosphate. D-Fructose 1,6-bisphosphate + H2O <=> D-Fructose 6-phosphate + Orthophosphate (R00762, EC 3.1.3.11). Catalysed by fructose 1,6-bisphosphate aldolase/phosphatase: MCBB_1644.
  Glycine => L-Serine. 5,10-Methylenetetrahydrofolate + Glycine + H2O <=> Tetrahydrofolate + L-Serine (R00945, EC 2.1.2.1). Catalysed by glycine hydroxymethyltransferase: glyA (MCBB_2244).
  Glycine => Ammonia. Glycine + Tetrahydrofolate + NAD+ <=> 5,10-Methylenetetrahydrofolate + Ammonia + CO2 + NADH + H+ (R01221, EC 1.4.1.27). Catalysed by dihydrolipoyl dehydrogenase: GR (MCBB_0595).
  5-Methyltetrahydrofolate + CO => Acetyl-CoA + Tetrahydrofolate. Tetrahydrofolate + Acetyl-CoA <=> 5-Methyltetrahydrofolate + CoA + CO (R10243, EC 2.1.1.258, 2.3.1.169). Catalysed by acetyl-CoA decarbonylase/synthase, CODH/ACS complex subunit delta: cdhD; acetyl-CoA decarbonylase/synthase, CODH/ACS complex subunit gamma: cdhE.
  Dihydrolipoylprotein => Lipoylprotein. Dihydrolipoylprotein + NAD+ <=> Lipoylprotein + NADH + H+ (R03815, EC 1.8.1.4). Catalysed by dihydrolipoyl dehydrogenase: GR.
  Methanol => 2-(Methylthio)ethanesulfonate. Methanol + Coenzyme M <=> 2-(Methylthio)ethanesulfonate + H2O (R09098, EC 2.1.1.246, 2.1.1.90). Catalysed by methanol---5-hydroxybenzimidazolylcobamide Co-methyltransferase: mtaB (MCBB_1154); [methyl-Co(III) methanol/glycine betaine-specific corrinoid protein]:coenzyme M methyltransferase: mtaA (MCBB_1152); methanol corrinoid protein: mtaC (MCBB_1155).
  D-Ribose 5-phosphate <=> 5-Phospho-alpha-D-ribose 1-diphosphate. ATP + D-Ribose 5-phosphate <=> AMP + 5-Phospho-alpha-D-ribose 1-diphosphate (R01049, EC 2.7.6.1). Catalysed by ribose-phosphate pyrophosphokinase: prs (MCBB_0452).
  Pyruvate => Acetyl-CoA. Pyruvate + CoA + NAD+ <=> Acetyl-CoA + CO2 + NADH + H+ (R00209, EC 1.2.1.104). Catalysed by dihydrolipoyl dehydrogenase: GR.
  2-Oxoglutarate => Succinyl-CoA. 2-Oxoglutarate + CoA + NAD+ <=> Succinyl-CoA + CO2 + NADH + H+ (R08549, EC 1.2.1.105). Catalysed by dihydrolipoyl dehydrogenase: GR.
  Formylmethanofuran => Formate. Formylmethanofuran + H2O <=> Formate + Methanofuran (R08060, EC 1.2.7.12). Catalysed by formylmethanofuran dehydrogenase subunit A: fwdA; formylmethanofuran dehydrogenase subunit B: fwdB; formylmethanofuran dehydrogenase subunit C: fwdC1; formylmethanofuran dehydrogenase subunit D: fwdD; 4Fe-4S ferredoxin: fwdE; 4Fe-4S ferredoxin: fwdF1, fwdF3; 4Fe-4S ferredoxin: fwdG; formylmethanofuran dehydrogenase subunit E: MCBB_2290.
  Formate => CO2. Formate + Coenzyme F420 <=> CO2 + Reduced coenzyme F420 (R10797, EC 1.17.98.3). Catalysed by formate dehydrogenase (coenzyme F420) beta subunit: fdhB1, fdhB3; formate dehydrogenase (coenzyme F420) alpha subunit: fdhA.
  Links Coenzyme M + 5-Methyl-H4SPT and 2-(Methylthio)ethanesulfonate + Tetrahydrosarcinapterin. 5-Methyl-H4SPT + Coenzyme M + 2 Sodium cation(side 1) <=> Tetrahydrosarcinapterin + 2-(Methylthio)ethanesulfonate + 2 Sodium cation(side 2) (R12291, EC 7.2.1.4). Catalysed by tetrahydromethanopterin S-methyltransferase subunit A: mtrA2, mtrA1; tetrahydromethanopterin S-methyltransferase subunit B: mtrB; tetrahydromethanopterin S-methyltransferase subunit C: mtrC; tetrahydromethanopterin S-methyltransferase subunit D: mtrD; tetrahydromethanopterin S-methyltransferase subunit E: mtrE; tetrahydromethanopterin S-methyltransferase subunit F: mtrF; tetrahydromethanopterin S-methyltransferase subunit G: mtrG; tetrahydromethanopterin S-methyltransferase subunit H: mtrH.
  Formaldehyde => 5,10-Methylenetetrahydromethanopterin. 5,6,7,8-Tetrahydromethanopterin + Formaldehyde <=> 5,10-Methylenetetrahydromethanopterin + H2O (R08058, EC 4.2.1.147). Catalysed by 5,6,7,8-tetrahydromethanopterin hydro-lyase: fae-hps_3 (MCBB_1971); bifunctional enzyme Fae/Hps: fae-hps_1.

[Modules complete in this genome]
  Cysteine biosynthesis, serine => cysteine (M00021)
  Methanogenesis, methanol => methane (M00356)
  Methanogenesis, acetate => methane (M00357)
  PRPP biosynthesis, ribose-5P => PRPP (M00005)
  Incomplete reductive citrate cycle, acetyl-CoA => oxoglutarate (M00620)
  Acetyl-CoA pathway, CO2 => acetyl-CoA (M00422)
  Methanogenesis, CO2 => methane (M00567)
  Pentose phosphate pathway, archaea, fructose-6P => ribose-5P (M00580)
  Pyruvate oxidation, pyruvate => acetyl-CoA (M00307)
